One subsystem of Path2Models BMID000000140220, a genome-scale metabolic model of Chromobacterium violaceum (strain ATCC 12472 / DSM 30191 / JCM 1249 / NBRC 12614 / NCIMB 9131 / NCTC 9757): 1 reaction and 3 genes.
The model assigns no subsystems; reactions are grouped by the KEGG pathway of their KEGG reaction, so a group may be only a fragment of its pathway. Arrows are two-way because the pipeline did not curate directions.

- indole + D-glyceraldehyde 3-phosphate <-> (1S,2R)-1-C-(indol-3-yl)glycerol 3-phosphate(2-) in the intracellular. (1S,2R)-1-C-(indol-3-yl)glycerol 3-phosphate D-glyceraldehyde-3-phosphate-lyase (EC 4.1.2.8, 4.2.1.20), encoded by trpA or MetaCyc_GHUD_2820_MONOMER or MetaCyc_GHUD_2821_MONOMER.

Subsystem: Benzoxazinoid biosynthesis